165185.0 (lanl/friendlyNets): Lysine degradation
Organism: uncultured Eubacterium sp.
4 reactions and 4 genes.
The model file names no subsystems; reactions are grouped by the subsystem or pathway that their identifiers have in BiGG, VMH, KEGG or MetaCyc, so a group may be only a fragment of its pathway.

reaction | equation | compartment | EC | gene rule | PMID
rxn00321_c0: L-Lysine 2,3-aminomutase | L-Lysine ⇌ L-beta-Lysine | cytosol | 5.4.3.2 | SCJ92806.1 | -
rxn02344_c0: (3S)-3,6-Diaminohexanoate 5,6-aminomutase | L-beta-Lysine ⇌ (3S,5S)-3,5-Diaminocaproate | cytosol | 5.4.3.3 | SCJ92781.1 or SCJ92774.1 | -
rxn00994_c0: Butanoyl-CoA:acetoacetate CoA-transferase | Acetoacetate + Butyryl-CoA ⇌ Butyrate + Acetoacetyl-CoA | cytosol | 2.8.3.9 | SCJ92766.1 | -
rxn02916_c0: 6-Amino-2-oxohexanoate cyclation | 2-Oxo-6-aminocaproate → delta1-Piperideine-2-carboxylate + H2O + H+ | cytosol | - | - | -

Genes: SCJ92806.1, SCJ92766.1, SCJ92781.1, SCJ92774.1